Histidine metabolism in Escherichia coli KTE236
Subsystem of AGORA2 Escherichia coli KTE236, a genome-scale metabolic model of Escherichia coli KTE236, version 2.01. It holds 17 reactions and 20 genes.

1. ATP phosphoribosyltransferase (ATPPRT), EC 2.4.2.17
   ATP + 5-Phospho-alpha-D-ribose 1-diphosphate => Diphosphate + 1-(5-Phosphoribosyl)-ATP  (cytosol)
   Genes: 1181780.3.2281_1.peg

2. phosphoribosyl-ATP pyrophosphatase (PRATPP), EC 3.6.1.31
   Water + 1-(5-Phosphoribosyl)-ATP => proton + Diphosphate + 1-(5-Phosphoribosyl)-AMP  (cytosol)
   Genes: 1181780.3.2288_5_4.peg

3. phosphoribosyl-AMP cyclohydrolase (PRAMPC), EC 3.5.4.19
   Water + 1-(5-Phosphoribosyl)-AMP => 1-(5-Phosphoribosyl)-5-[(5-phosphoribosylamino)methylideneamino]imidazole-4-carboxamide  (cytosol)
   Genes: 1181780.3.2288_5_4.peg

4. 1-(5-phosphoribosyl)-5-[(5-phosphoribosylamino)methylideneamino)imidazole-4-carboxamide isomerase (PRMICI), EC 5.3.1.16
   1-(5-Phosphoribosyl)-5-[(5-phosphoribosylamino)methylideneamino]imidazole-4-carboxamide <=> 5-[(5-phospho-1-deoxyribulos-1-ylamino)methylideneamino]-1-(5-phosphoribosyl)imidazole-4-carboxamide  (cytosol)
   Genes: 1181780.3.2286_6.peg

5. Imidazole-glycerol-3-phosphate synthase (IG3PS), EC 2.4.2.-
   L-glutamine + 5-[(5-phospho-1-deoxyribulos-1-ylamino)methylideneamino]-1-(5-phosphoribosyl)imidazole-4-carboxamide => 5-Amino-1-(5-Phospho-D-ribosyl)imidazole-4-carboxamide + D-erythro-1-(Imidazol-4-yl)glycerol 3-phosphate + L-glutamate + proton  (cytosol)
   Genes: 1181780.3.2285_7.peg

6. imidazoleglycerol-phosphate dehydratase (IGPDH), EC 4.2.1.19
   D-erythro-1-(Imidazol-4-yl)glycerol 3-phosphate => Water + 3-(Imidazol-4-yl)-2-oxopropyl phosphate  (cytosol)
   Genes: 1181780.3.2284_11_8.peg

7. Histidinol-phosphate aminotransferase (EC 2.6.1.9) (HSTPTr)
   2-Oxoglutarate + L-Histidinol phosphate <=> L-glutamate + 3-(Imidazol-4-yl)-2-oxopropyl phosphate  (cytosol)
   Genes: 1181780.3.2283_9.peg

8. formimidoylglutamase (FGLU), EC 3.5.3.8
   N-Formimidoyl-L-glutamate + Water + proton => Formamide + L-glutamate  (cytosol)
   Genes: A197_RS23190

9. histidinol-phosphatase (HISTP), EC 3.1.3.15
   Water + L-Histidinol phosphate => L-Histidinol + hydrogenphosphate  (cytosol)
   Genes: 1181780.3.2284_11_8.peg

10. histidinol dehydrogenase (HISTD), EC 1.1.1.23
   Water + L-Histidinol + 2 Nicotinamide adenine dinucleotide => 3 proton + L-histidine + 2 Nicotinamide adenine dinucleotide - reduced  (cytosol)
   Genes: 1181780.3.2282_15.peg

11. Histidase (HISD), EC 4.3.1.3
   L-histidine => Ammonium + Urocanate  (cytosol)
   Genes: A197_RS27880 or WP_001316209.1

12. Histidine Decarboxylase (HISDC), EC 4.1.1.22, 4.1.1.28
   proton + L-histidine => Carbon dioxide + Histamine  (cytosol)
   Genes: WP_001005579.1 or A197_RS23495

13. L-histidinol:NAD+ oxidoreductase (HISTDOX)
   L-Histidinol + Nicotinamide adenine dinucleotide <=> proton + L-Histidinal + Nicotinamide adenine dinucleotide - reduced  (cytosol)
   Genes: (A197_RS10020 or WP_001421523.1) or (WP_001421523.1 or A197_RS10020)

14. L-histidinal:NAD+ oxidoreductase (HISTLOX)
   Water + L-Histidinal + Nicotinamide adenine dinucleotide => 2 proton + L-histidine + Nicotinamide adenine dinucleotide - reduced  (cytosol)
   Genes: (WP_001421523.1 or A197_RS10020) or (A197_RS10020 or WP_001421523.1)

15. Imidazole Acetaldeyde Dehydrogenase (IMACTD), EC 1.2.1.3
   Water + imidazole-4-acetaldehyde + Nicotinamide adenine dinucleotide => 2 proton + imidazol-4-ylacetate + Nicotinamide adenine dinucleotide - reduced  (cytosol)
   Genes: WP_000153502.1 or WP_001075665.1 or WP_001551836.1 or WP_000115969.1

16. iad[c] amidohydrolase (INHINDH), EC 3.5.1.4
   Water + Indole-3-acetamide => indole-3-acetate + Ammonium  (cytosol)
   Genes: A197_RS19765

17. N-Formyl-L-aspartate amidohydrolase (NFASPAH)
   Water + N-Formyl-L-aspartate <=> L-aspartate + Formate  (cytosol)
   Genes: A197_RS11685

Genes: 1181780.3.2281_1.peg, A197_RS23190, A197_RS27880, WP_001316209.1, WP_001005579.1, A197_RS23495, 1181780.3.2282_15.peg, A197_RS10020, WP_001421523.1, 1181780.3.2284_11_8.peg, 1181780.3.2283_9.peg, 1181780.3.2285_7.peg, WP_000153502.1, WP_001075665.1, WP_001551836.1, WP_000115969.1, A197_RS19765, A197_RS11685, 1181780.3.2288_5_4.peg, 1181780.3.2286_6.peg